Pathway: Pinene, camphor and geraniol degradation - Klebsiella variicola 342
KEGG pathway kpe00907
Organism: Klebsiella variicola 342 (Prokaryotes > Bacteria > Enterobacteria > Klebsiella)
Genes are placed on KEGG's reference pathway by orthology. The organism may not use every step.
Class: Metabolism > Metabolism of terpenoids and polyketides

Reactions:
* Geraniol => Geranial. Geraniol + NADP+ <=> Geranial + NADPH + H+ (R03581, EC 1.1.1.183). Catalysed by alcohol/geraniol dehydrogenase (NADP+): KPK_4982.
* 7-Methyl-3-oxo-6-octenoyl-CoA => 5-Methylhex-4-enoyl-CoA. 7-Methyl-3-oxo-6-octenoyl-CoA + CoA <=> 5-Methylhex-4-enoyl-CoA + Acetyl-CoA (R08091, EC 2.3.1.16). Catalysed by acetyl-CoA acyltransferase: fadA (KPK_5334), fadI (KPK_1415), KPK_1840.
* (2E)-5-Methylhexa-2,4-dienoyl-CoA => 3-Hydroxy-5-methylhex-4-enoyl-CoA. (2E)-5-Methylhexa-2,4-dienoyl-CoA + H2O <=> 3-Hydroxy-5-methylhex-4-enoyl-CoA (R08093, EC 4.2.1.17). Catalysed by enoyl-CoA hydratase: paaF (KPK_2995); 3-hydroxyacyl-CoA dehydrogenase / enoyl-CoA hydratase / 3-hydroxybutyryl-CoA epimerase: fadJ (KPK_1416); 3-hydroxyacyl-CoA dehydrogenase / enoyl-CoA hydratase / 3-hydroxybutyryl-CoA epimerase / enoyl-CoA isomerase: fadB (KPK_5333).
* 3-Hydroxy-5-methylhex-4-enoyl-CoA => 5-Methyl-3-oxo-4-hexenoyl-CoA. 3-Hydroxy-5-methylhex-4-enoyl-CoA + NAD+ <=> 5-Methyl-3-oxo-4-hexenoyl-CoA + NADH + H+ (R08094, EC 1.1.1.35). Catalysed by 3-hydroxyacyl-CoA dehydrogenase / enoyl-CoA hydratase / 3-hydroxybutyryl-CoA epimerase: fadJ; 3-hydroxyacyl-CoA dehydrogenase / enoyl-CoA hydratase / 3-hydroxybutyryl-CoA epimerase / enoyl-CoA isomerase: fadB.
* 5-Methyl-3-oxo-4-hexenoyl-CoA => 3-Methylcrotonyl-CoA. 5-Methyl-3-oxo-4-hexenoyl-CoA + CoA <=> 3-Methylcrotonyl-CoA + Acetyl-CoA (R08095, EC 2.3.1.16). Catalysed by acetyl-CoA acyltransferase: fadA, fadI, KPK_1840.
* cis-2-Methyl-5-isopropylhexa-2,5-dienoyl-CoA => 3-Hydroxy-2,6-dimethyl-5-methylene-heptanoyl-CoA. cis-2-Methyl-5-isopropylhexa-2,5-dienoyl-CoA + H2O <=> 3-Hydroxy-2,6-dimethyl-5-methylene-heptanoyl-CoA (R06411, EC 4.2.1.17). Catalysed by enoyl-CoA hydratase: paaF; 3-hydroxyacyl-CoA dehydrogenase / enoyl-CoA hydratase / 3-hydroxybutyryl-CoA epimerase: fadJ; 3-hydroxyacyl-CoA dehydrogenase / enoyl-CoA hydratase / 3-hydroxybutyryl-CoA epimerase / enoyl-CoA isomerase: fadB.
* trans-2-Methyl-5-isopropylhexa-2,5-dienoyl-CoA => 3-Hydroxy-2,6-dimethyl-5-methylene-heptanoyl-CoA. trans-2-Methyl-5-isopropylhexa-2,5-dienoyl-CoA + H2O <=> 3-Hydroxy-2,6-dimethyl-5-methylene-heptanoyl-CoA (R06412, EC 4.2.1.17). Catalysed by enoyl-CoA hydratase: paaF; 3-hydroxyacyl-CoA dehydrogenase / enoyl-CoA hydratase / 3-hydroxybutyryl-CoA epimerase: fadJ; 3-hydroxyacyl-CoA dehydrogenase / enoyl-CoA hydratase / 3-hydroxybutyryl-CoA epimerase / enoyl-CoA isomerase: fadB.
* Nerol => cis-Citral. Nerol + NADP+ <=> cis-Citral + NADPH + H+ (R08083, EC 1.1.1.183). Catalysed by alcohol/geraniol dehydrogenase (NADP+): KPK_4982.
